# Galactose metabolism - Brucella suis ZW046
KEGG pathway bsg00052
Organism: Brucella suis ZW046 (Prokaryotes > Bacteria > Alphaproteobacteria > Brucella)
Genes are placed on KEGG's reference pathway by orthology. The organism may not use every step.
Class: Metabolism > Carbohydrate metabolism

[Galactose degradation, Leloir pathway, galactose => alpha-D-glucose-1P (module M00632, partly present)]
(1) D-Galactose <=> alpha-D-Galactose (R10619, EC 5.1.3.3). Catalysed by aldose 1-epimerase: IY72_04005.
(2) alpha-D-Galactose => alpha-D-Galactose 1-phosphate. Reaction R01092. No gene is listed for this step.
(3) alpha-D-Galactose 1-phosphate + UDP-glucose <=> UDP-alpha-D-galactose + D-Glucose 1-phosphate. Reaction R00955. No gene is listed for this step.
(4) UDP-alpha-D-galactose <=> UDP-glucose. UDP-glucose <=> UDP-alpha-D-galactose (R00291, EC 5.1.3.2). Catalysed by UDP-glucose 4-epimerase: IY72_05035.

[Further reactions]
* 2-Dehydro-3-deoxy-D-galactonate => 2-Dehydro-3-deoxy-6-phospho-D-galactonate. ATP + 2-Dehydro-3-deoxy-D-galactonate <=> ADP + 2-Dehydro-3-deoxy-6-phospho-D-galactonate (R03387, EC 2.7.1.58). Catalysed by 2-dehydro-3-deoxygalactonokinase: IY72_15640.
* 2-Dehydro-3-deoxy-6-phospho-D-galactonate => D-Glyceraldehyde 3-phosphate. 2-Dehydro-3-deoxy-6-phospho-D-galactonate <=> Pyruvate + D-Glyceraldehyde 3-phosphate (R01064, EC 4.1.2.21). Catalysed by 2-dehydro-3-deoxyphosphogalactonate aldolase: IY72_15635.
* D-Galactose => D-Galactono-1,4-lactone. D-Galactose + NAD+ <=> D-Galactono-1,4-lactone + NADH + H+ (R01094, EC 1.1.1.48). Catalysed by D-galactose 1-dehydrogenase: IY72_15650.
* D-Galactose => D-Galactono-1,4-lactone. D-Galactose + NADP+ <=> D-Galactono-1,4-lactone + NADPH + H+ (R01097, EC 1.1.1.48). Catalysed by D-galactose 1-dehydrogenase: IY72_15650.
* alpha-D-Glucose <=> alpha-D-Glucose 6-phosphate. ATP + alpha-D-Glucose <=> ADP + alpha-D-Glucose 6-phosphate (R01786, EC 2.7.1.2). Catalysed by glucokinase: IY72_16175.
* D-Glucose 1-phosphate <=> UDP-glucose. UTP + D-Glucose 1-phosphate <=> Diphosphate + UDP-glucose (R00289, EC 2.7.7.9). Catalysed by UTP--glucose-1-phosphate uridylyltransferase: IY72_11000.
* D-Glucose 1-phosphate <=> alpha-D-Glucose 6-phosphate (R00959, EC 5.4.2.2). Catalysed by phosphoglucomutase: IY72_00160.
